model_glucose_p_val_ethanol (bioasp/seed2lp): Alanine and Aspartate Metabolism
Organism: Escherichia coli str. K-12 substr. MG1655
9 reactions and 12 genes.
The model file names no subsystems; reactions are grouped by the subsystem or pathway that their identifiers have in BiGG, VMH, KEGG or MetaCyc, so a group may be only a fragment of its pathway.

1. Alanine racemase, EC 5.1.1.1
   L-Alanine ⇌ D-Alanine  (cytosol)
   Genes: dadX or alr

2. D-Amino acid dehydrogenase, EC 1.4.99.1
   D-Alanine + FAD + H2O → FADH2 + Ammonium + Pyruvate  (cytosol)
   Genes: dadA

3. L-alanine transaminase, EC 2.6.1.2
   2-Oxoglutarate + L-Alanine ⇌ L-Glutamate + Pyruvate  (cytosol)
   Genes: alaA or alaC

4. Aspartate transaminase, EC 2.6.1.1
   2-Oxoglutarate + L-Aspartate ⇌ L-Glutamate + Oxaloacetate  (cytosol)
   Genes: aspC

5. L-asparaginase, EC 3.5.1.38, 3.5.5.4, 3.5.1.1
   L-Asparagine + H2O → L-Aspartate + Ammonium  (periplasm)
   Genes: ansB

6. L-asparaginase, EC 3.5.1.38, 3.5.5.4, 3.5.1.1
   L-Asparagine + H2O → L-Aspartate + Ammonium  (cytosol)
   Genes: ansA or iaaA

7. Asparagine synthase (glutamine-hydrolysing), EC 6.3.5.4
   L-Aspartate + ATP + L-Glutamine + H2O → AMP + L-Asparagine + L-Glutamate + H+ + Diphosphate  (cytosol)
   Genes: asnB

8. Asparagine synthetase, EC 6.3.1.1, 6.3.5.4
   L-Aspartate + ATP + Ammonium → AMP + L-Asparagine + H+ + Diphosphate  (cytosol)
   Genes: asnA

9. L-aspartase, EC 4.3.1.1
   L-Aspartate → Fumarate + Ammonium  (cytosol)
   Genes: aspA

Genes: dadX, alr, alaA, alaC, ansA, iaaA, ansB, asnB, asnA, aspA, aspC, dadA